Cysteine and methionine metabolism in Bifidobacterium longum subsp. longum (strain JDM301)
Subsystem of Path2Models BMID000000141775, a genome-scale metabolic model of Bifidobacterium longum subsp. longum (strain JDM301). It holds 30 reactions and 20 genes.
The model assigns no subsystems; reactions are grouped by the KEGG pathway of their KEGG reaction, so a group may be only a fragment of its pathway. Arrows are two-way because the pipeline did not curate directions.

- H2O + L-cystathionine dizwitterion <-> homocysteine zwitterion + L-serine in the intracellular. L-serine hydro-lyase (adding homocysteine; L-cystathionine-forming) (EC 4.2.1.22), encoded by BLJ_0532.
- H2O + L-cystathionine dizwitterion <-> homocysteine zwitterion + NH4(+) + pyruvate in the intracellular. L-cystathionine L-homocysteine-lyase (deaminating; pyruvate-forming) (EC 4.4.1.8), encoded by BLJ_1400 or BLJ_1513 or BLJ_1846.
- homocysteine zwitterion + 5-methyltetrahydropteroyltri-L-glutamate(4-) <-> tetrahydropteroyltri-L-glutamate(4-) + L-methionine zwitterion in the intracellular. 5-Methyltetrahydropteroyltri-L-glutamate:L-homocysteine S-methyltransferase (EC 2.1.1.14), encoded by BLJ_0946.
- H2O + ATP + L-methionine zwitterion <-> diphosphate(3-) + S-adenosyl-L-methionine + phosphate in the intracellular. ATP:L-methionine S-adenosyltransferase (EC 2.5.1.6), encoded by BLJ_1506.
- H(+) + a DNA 5-methylcytosine + S-adenosyl-L-homocysteine <-> DNA-Cytosines + S-adenosyl-L-methionine in the intracellular. S-Adenosyl-L-methionine:DNA (cytosine-5-)-methyltransferase (EC 2.1.1.37), encoded by BLJ_0186.
- H(+) + S-adenosyl-L-homocysteine + L-methionine zwitterion <-> homocysteine zwitterion + S-adenosyl-L-methionine in the intracellular. S-Adenosyl-L-methionine:L-homocysteine S-methyltransferase (EC 2.1.1.-, 2.1.1.10), encoded by BLJ_0946.
- homocysteine zwitterion + (S)-4,5-dihydroxypentane-2,3-dione <-> S-(5-deoxy-D-ribos-5-yl)-L-homocysteine zwitterion in the intracellular. S-(5-deoxy-D-ribos-5-yl)-L-homocysteine homocysteine-lyase [(4S)-4,5-dihydroxypentan-2,3-dione-forming] (EC 4.4.1.21), encoded by BLJ_0536.
- adenine + S-(5-deoxy-D-ribos-5-yl)-L-homocysteine zwitterion <-> S-adenosyl-L-homocysteine + H2O in the intracellular. S-Adenosyl-L-homocysteine homocysteinylribohydrolase (EC 3.2.2.9), encoded by BLJ_0341.
- O-succinyl-L-homoserinate(1-) + hydrogen sulfide <-> homocysteine zwitterion + succinate(2-) in the intracellular. O4-succinyl-L-homoserine:hydrogen sulfide S-(3-amino-3-carboxypropyl)transferase (EC 2.5.1.-, 2.5.1.48, 4.2.99.9), encoded by BLJ_0533.
- H(+) + thioredoxin + trioxidosulfanidosulfate(1-) + O-acetyl-L-homoserine zwitterion <-> homocysteine zwitterion + thioredoxin disulfide + acetate + HSO(3)(-) in the intracellular. O-acetyl-L-homoserine acetate-lyase (L-homocysteine forming) (EC 2.5.1.49), encoded by BLJ_0533 or BLJ_0799.
- H(+) + acetate + L-cystathionine dizwitterion <-> L-cysteine zwitterion + O-acetyl-L-homoserine zwitterion in the intracellular. O-Acetyl-L-homoserine succinate-lyase (adding cysteine) (EC 2.5.1.48, 2.5.1.49, 4.2.99.9), encoded by BLJ_0533.
- O-acetyl-L-homoserine zwitterion + hydrogen sulfide <-> homocysteine zwitterion + acetate in the intracellular. O-acetyl-L-homoserine:hydrogen sulfide S-(3-amino-3-carboxypropyl)transferase (EC 2.5.1.49, 4.2.99.10, 4.2.99.8), encoded by BLJ_0799 or BLJ_0533.
- L-methionine zwitterion + (6S)-5,6,7,8-tetrahydrofolate <-> homocysteine zwitterion + 5-methyltetrahydrofolate(2-) in the intracellular. 5-Methyltetrahydrofolate:L-homocysteine S-methyltransferase (EC 2.1.1.13, 2.1.1.14), encoded by BLJ_0946.
- homocysteine zwitterion + betaine <-> N,N-dimethylglycine zwitterion + L-methionine zwitterion in the intracellular. Trimethylaminoacetate:L-homosysteine S-methyltransferase (EC 2.1.1.5), encoded by BLJ_0946.
- H2O + L-cysteine zwitterion <-> H(+) + NH4(+) + pyruvate + hydrogen sulfide in the intracellular. L-Cysteine hydrogen-sulfide-lyase (deaminating; pyruvate-forming) (EC 4.1.99.1, 4.4.1.1, 4.4.1.8), encoded by BLJ_1400 or BLJ_1513 or BLJ_1846.
- H2O + L-cystine zwitterion <-> NH4(+) + pyruvate + 3-disulfanyl-L-alanine zwitterion in the intracellular. L-Cystine L-Cysteine-lyase (deaminating) (EC 4.4.1.1, 4.4.1.8), encoded by BLJ_1400 or BLJ_1513 or BLJ_1846.
- H(+) + H2O + O-succinyl-L-homoserinate(1-) <-> 2 H(+) + NH4(+) + 2-oxobutanoate + succinate(2-) in the intracellular. O-Succinyl-L-homoserine succinate-lyase (deaminating; 2-oxobutanoate-forming) (EC 2.5.1.48, 4.2.99.9), encoded by BLJ_0533.
- H(+) + succinate(2-) + L-cystathionine dizwitterion <-> L-cysteine zwitterion + O-succinyl-L-homoserinate(1-) in the intracellular. O-Succinyl-L-homoserine succinate-lyase (adding cysteine) (EC 2.5.1.48, 4.2.99.9), encoded by BLJ_0533.
- 2-oxoglutarate + L-cysteine zwitterion <-> 3-mercaptopyruvate + glutamate(1-) in the intracellular. L-cysteine:2-oxoglutarate aminotransferase (EC 2.6.1.1), encoded by BLJ_0962.
- H(+) + NADH(2-) + 3-mercaptopyruvate <-> NAD(+) + 3-Mercaptolactate in the intracellular. 3-Mercaptolactate:NAD+ oxidoreductase (EC 1.1.1.27), encoded by BLJ_1065 or BLJ_1311.
- H(+) + NADH(2-) + L-aspartate 4-semialdehyde <-> L-homoserine zwitterion + NAD(+) in the intracellular. L-Homoserine:NAD+ oxidoreductase (EC 1.1.1.3), encoded by BLJ_1842.
- H(+) + L-aspartate 4-semialdehyde + NADPH <-> L-homoserine zwitterion + NADP(+) in the intracellular. L-homoserine:NADP+ oxidoreductase (EC 1.1.1.3), encoded by BLJ_1842.
- CoA + O-succinyl-L-homoserinate(1-) <-> L-homoserine zwitterion + succinyl-CoA(5-) in the intracellular. Succinyl-CoA:L-homoserine O-succinyltransferase (EC 2.3.1.46), encoded by BLJ_0268.
- H(+) + 4-phosphonato-L-aspartic acid(2-) + NADPH <-> L-aspartate 4-semialdehyde + NADP(+) + phosphate in the intracellular. L-Aspartate-4-semialdehyde:NADP+ oxidoreductase (phosphorylating) (EC 1.2.1.11), encoded by BLJ_0149.
- 2-oxoglutarate + L-cysteine zwitterion <-> 3-mercaptopyruvate + L-glutamate in the intracellular. L-Cysteine:2-oxoglutarate aminotransferase (EC 2.6.1.1, 2.6.1.3), encoded by BLJ_0962.
- 2-oxoglutarate + L-cysteate(1-) <-> 3-sulfonatopyruvate(2-) + L-glutamate in the intracellular. L-cysteate:2-oxoglutarate aminotransferase (EC 2.6.1.1), encoded by BLJ_0962.
- 2-oxoglutarate + 3-sulfino-L-alanine <-> 3-sulfinyl-pyruvate + L-glutamate in the intracellular. 3-sulfino-L-alanine:2-oxoglutarate aminotransferase (EC 2.6.1.-, 2.6.1.1), encoded by BLJ_0962.
- 2-aminoacrylic acid + H2O <-> L-serine in the intracellular. L-Serine hydro-lyase (EC 4.3.1.17), encoded by BLJ_0690.
- ATP + L-aspartate(1-) <-> 4-phosphonato-L-aspartic acid(2-) + ADP in the intracellular. ATP:L-aspartate 4-phosphotransferase (EC 2.7.2.4), encoded by BLJ_0147 or BLJ_0148.
- adenine + 5-S-methyl-5-thio-alpha-D-ribofuranose <-> 5'-S-methyl-5'-thioadenosine + H2O in the intracellular. Methylthioadenosine methylthioribohydrolase (EC 3.2.2.16, 3.2.2.9), encoded by BLJ_0341.